output_pathwaytools_HS (PaulineGHG/aucomana): genome-scale metabolic model of an organism or community that the file does not name (continued)
- crotonyl-CoA/ethylmalonyl-CoA/hydroxybutyryl-CoA cycle (engineered): 2, 3
- mannitol cycle: 2, 1
- beta-1,4-D-mannosyl-N-acetyl-D-glucosamine degradation: 2, 2
- D-mannose degradation I: 2, 25
- beta-(1,4)-mannan degradation: 2, 2
- 1,5-anhydrofructose degradation: 2, 2
- formate assimilation into 5,10-methylenetetrahydrofolate: 2, 1
- reductive acetyl coenzyme A pathway I (homoacetogenic bacteria): 2, 1
- conversion of succinate to propanoate: 2, 2
- peptidoglycan biosynthesis I (meso-diaminopimelate containing): 2, 2
- NAD phosphorylation and transhydrogenation: 2, 3
- mitochondrial NADPH production (yeast): 2, 14
- NAD phosphorylation and dephosphorylation: 2, 3
- aerobic respiration I (cytochrome c): 2, 18
- NADH to cytochrome bd oxidase electron transfer I: 2, 17
- NAD salvage pathway III (to nicotinamide riboside): 2, 5
- NAD biosynthesis from 2-amino-3-carboxymuconate semialdehyde: 2, 2
- nitrate reduction V (assimilatory): 2, 9
- superpathway of ornithine degradation: 2, 1
- methylgallate degradation: 2, 3
- protocatechuate degradation I (meta-cleavage pathway): 2, 3
- CO2 fixation into oxaloacetate (anaplerotic): 2, 3
- sucrose degradation IV (sucrose phosphorylase): 2, 2
- chitin biosynthesis: 2, 2
- L-cysteine biosynthesis IX (Trichomonas vaginalis): 2, 3
- cardiolipin biosynthesis II: 2, 3
- phosphatidylglycerol biosynthesis II (non-plastidic): 2, 3
- phosphatidylglycerol biosynthesis I (plastidic): 2, 3
- cardiolipin biosynthesis III: 2, 3
- cardiolipin biosynthesis I: 2, 3
- L-phenylalanine degradation II (anaerobic): 2, 3
- phosphatidylethanolamine biosynthesis I: 2, 2
- starch degradation V: 2, 2
- phospholipases: 2, 3
- L-phenylalanine biosynthesis III (cytosolic, plants): 2, 2
- glutathione-glutaredoxin redox reactions: 2, 2
- L-arginine degradation VI (arginase 2 pathway): 2, 1
- L-proline biosynthesis III: 2, 1
- pyruvate fermentation to acetate V: 2, 3
- L-sorbose degradation: 2, 2
- hydrogen to fumarate electron transfer: 2, 15
- glycerol-3-phosphate to fumarate electron transfer: 2, 8
- canavanine biosynthesis: 2, 3
- jasmonic acid biosynthesis: 2, 2
- ascorbate recycling (cytosolic): 2, 0
- 8-oxo-(d)GTP detoxification II: 2, 0
- two-component alkanesulfonate monooxygenase: 2, 5
- molybdopterin biosynthesis: 2, 4
- thiamine diphosphate biosynthesis II (Bacillus): 2, 2
- thiamine diphosphate biosynthesis I (E. coli): 2, 2
- selenate reduction: 2, 2
- NADH repair (prokaryotes): 2, 0
- NADH repair: 2, 0
- lipoate biosynthesis and incorporation III (Bacillus): 2, 2
- lipoate salvage II: 2, 1
- diacylglycerol and triacylglycerol biosynthesis: 2, 2
- ethylene biosynthesis II (microbes): 2, 1
- ubiquinol-6 biosynthesis from 4-aminobenzoate (yeast): 2, 2
- [2Fe-2S] iron-sulfur cluster biosynthesis: 2, 3
- dimethyl sulfide degradation II (oxidation): 2, 1
- L-methionine degradation II: 2, 0
- felinine and 3-methyl-3-sulfanylbutan-1-ol biosynthesis: 2, 0
- L-cysteine degradation II: 2, 0
- glutathione-mediated detoxification I: 2, 0
- luteolin triglucuronide degradation: 2, 1
- nitrate reduction IX (dissimilatory): 2, 11
- D-arginine degradation: 2, 1
- homofuraneol biosynthesis: 2, 0
- cyanuric acid degradation II: 2, 2
- urea degradation I: 2, 2
- cyanuric acid degradation I: 2, 2
- sphingolipid biosynthesis (yeast): 2, 1
- ophthalmate biosynthesis: 2, 2
- NADPH repair (prokaryotes): 2, 0
- NADPH repair (eukaryotes): 2, 0
- bryostatin biosynthesis: 2, 1
- pederin biosynthesis: 2, 1
- bis(guanylyl molybdopterin) cofactor sulfurylation: 2, 3
- sucrose degradation V (sucrose alpha-glucosidase): 2, 4
- lipoate salvage I: 2, 1
- cob(II)yrinate a,c-diamide biosynthesis II (late cobalt incorporation): 2, 1
- di-trans,poly-cis-undecaprenyl phosphate biosynthesis: 2, 3
- ubiquinol-6 biosynthesis from 4-hydroxybenzoate (eukaryotic): 2, 2
- ubiquinol-7 biosynthesis (eukaryotic): 2, 2
- ubiquinol-10 biosynthesis (eukaryotic): 2, 2
- spermine and spermidine degradation I: 2, 1
- queuosine biosynthesis III (queuosine salvage): 2, 2
- lipoate biosynthesis and incorporation II: 2, 2
- NADH to cytochrome bd oxidase electron transfer II: 2, 17
- succinate to cytochrome bd oxidase electron transfer: 2, 9
- aerobic respiration II (cytochrome c) (yeast): 2, 18
- nitrate reduction VIIIb (dissimilatory): 2, 20
- oleate beta-oxidation (thioesterase-dependent, yeast): 2, 3
- theophylline degradation: 2, 4
- caffeine degradation III (bacteria, via demethylation): 2, 4
- lipoate biosynthesis and incorporation I: 2, 2
- spermidine biosynthesis I: 2, 2
- assimilatory sulfate reduction III: 2, 4
- lactose and galactose degradation I: 2, 3
- thiamine salvage I: 2, 2
- aminopropanol phosphate biosynthesis II: 2, 1
- L-threonine degradation III (to methylglyoxal): 2, 1
- trehalose biosynthesis I: 2, 2
- UDP-N-acetyl-alpha-D-mannosaminouronate biosynthesis: 2, 2
- xanthine and xanthosine salvage: 2, 2
- D-xylose degradation I: 2, 2
- L-carnitine degradation III: 1, 1
- L-malate degradation II: 1, 1
- phosphatidate biosynthesis (yeast): 1, 1
- photosynthesis light reactions: 1, 1
- NADPH to cytochrome c oxidase via plastocyanin: 1, 1
- formate oxidation to CO2: 1, 7
- oxalate degradation VI: 1, 7
- oxalate degradation III: 1, 7
- fructose degradation: 1, 1
- cyclopropane fatty acid (CFA) biosynthesis: 1, 1
- cis-vaccenate biosynthesis: 1, 1
- plastoquinol-9 biosynthesis II: 1, 1
- NAD salvage pathway IV (from nicotinamide riboside): 1, 1
- NAD biosynthesis III (from nicotinamide): 1, 1
- malonate decarboxylase activation: 1, 1
- quinate degradation I: 1, 1
- quinate degradation II: 1, 1
- gallate biosynthesis: 1, 1
- vancomycin resistance II: 1, 1
- 4-hydroxy-4-methyl-L-glutamate biosynthesis: 1, 1
- trans-4-hydroxy-L-proline degradation I: 1, 1
- 8-amino-7-oxononanoate biosynthesis III: 1, 1
- molybdenum cofactor biosynthesis: 1, 1
- 2-aminoethylphosphonate degradation I: 1, 2
- sulfoacetaldehyde degradation IV: 1, 2
- triethylamine degradation: 1, 2
- cis-genanyl-CoA degradation: 1, 1
- ethanol degradation III: 1, 1
- acetate conversion to acetyl-CoA: 1, 1
- glycine degradation (Stickland reaction): 1, 2
- pyruvate fermentation to (R)-acetoin II: 1, 6
- ethylmalonyl-CoA pathway: 1, 5
- isopropanol biosynthesis (engineered): 1, 5
- acetyl-CoA fermentation to butanoate: 1, 5
- pyruvate fermentation to acetone: 1, 5
- acetoacetate degradation (to acetyl CoA): 1, 5
- polyhydroxybutanoate biosynthesis: 1, 5
- ketogenesis: 1, 5
- jadomycin biosynthesis: 1, 4
- fatty acid biosynthesis initiation (type I): 1, 4
- phosphate acquisition: 1, 1
- N-acetylneuraminate and N-acetylmannosamine degradation II: 1, 1
- alkane biosynthesis I: 1, 1
- 4-aminobenzoate biosynthesis II: 1, 1
- menaquinol-8 biosynthesis: 1, 1
- PWY-8072: 1, 2
- ansatrienin biosynthesis: 1, 2
- L-alanine degradation I: 1, 2
- pyruvate fermentation to ethanol II: 1, 4
- acetaldehyde biosynthesis I: 1, 4
- allantoin degradation to ureidoglycolate I (urea producing): 1, 1
- melibiose degradation: 1, 1
- putrescine degradation V: 1, 1
- adenosine nucleotides degradation III: 1, 1
- acridone alkaloid biosynthesis: 1, 2
- 4-hydroxy-2(1H)-quinolone biosynthesis: 1, 2
- arginine dependent acid resistance: 1, 2
- putrescine biosynthesis II: 1, 2
- L-arginine degradation IV (arginine decarboxylase/agmatine deiminase pathway): 1, 2
- L-asparagine biosynthesis II: 1, 2
- L-asparagine biosynthesis I: 1, 1
- L-aspartate degradation I: 1, 1
- L-aspartate biosynthesis: 1, 1
- L-asparagine degradation I: 1, 3
- beta-alanine biosynthesis III: 1, 1
- ATP biosynthesis: 1, 10
- glycine betaine biosynthesis II (Gram-positive bacteria): 1, 1
- maltose degradation: 1, 1
- kojibiose degradation: 1, 1
- trehalose degradation III: 1, 1
- PWY-8184: 1, 1
- anteiso-branched-chain fatty acid biosynthesis: 1, 1
- L-isoleucine degradation II: 1, 1
- L-isoleucine degradation I: 1, 1
- L-leucine degradation III: 1, 1
- L-leucine degradation IV (Stickland reaction): 1, 1
- odd iso-branched-chain fatty acid biosynthesis: 1, 1
- L-leucine degradation I: 1, 1
- L-leucine degradation V (oxidative Stickland reaction): 1, 1
- even iso-branched-chain fatty acid biosynthesis: 1, 1
- L-valine degradation II: 1, 1
- L-valine degradation I: 1, 1
- L-valine degradation III (oxidative Stickland reaction): 1, 1
- methanol oxidation to formaldehyde IV: 1, 2
- salinosporamide A biosynthesis: 1, 2
- bacilysin biosynthesis: 1, 2
- L-tyrosine biosynthesis II: 1, 2
- L-phenylalanine biosynthesis II: 1, 2
- L-tyrosine biosynthesis III: 1, 2
- adenosylcobinamide-GDP biosynthesis from cobyrinate a,c-diamide: 1, 1
- UTP and CTP dephosphorylation II: 1, 1
- pyrimidine nucleobases salvage II: 1, 1
- D-arabinose degradation II: 1, 1
- D-galactonate degradation: 1, 1
- L-glucose degradation: 1, 1
- alginate degradation: 1, 1
- anguibactin biosynthesis: 1, 2
- vibriobactin biosynthesis: 1, 2
- acinetobactin biosynthesis: 1, 2
- bacillibactin biosynthesis: 1, 2
- phosphatidate metabolism, as a signaling molecule: 1, 1
- uracil degradation I (reductive): 1, 1
- NADH to dimethyl sulfoxide electron transfer: 1, 5
- L-alanine degradation II (to D-lactate): 1, 2
- PWY-8274: 1, 2
- PWY-8188: 1, 2
- demethylmenaquinol-8 biosynthesis I: 1, 1
- fatty acid beta-oxidation III (unsaturated, odd number): 1, 1
- colibactin biosynthesis: 1, 2
- shinorine biosynthesis: 1, 2
- formate to trimethylamine N-oxide electron transfer: 1, 6
- stellatic acid biosynthesis: 1, 1
- methyl phomopsenoate biosynthesis: 1, 1
- nicotine degradation I (pyridine pathway): 1, 2
- 4-aminobutanoate degradation I: 1, 2
- 4-aminobutanoate degradation II: 1, 2
- 4-aminobutanoate degradation V: 1, 2
- D-galactarate degradation II: 1, 1
- 2-O-alpha-mannosyl-D-glycerate degradation: 1, 2
- Salmonella enterica serotype O:6,7 O antigen biosynthesis: 1, 1
- Escherichia coli serotype O:183/Shigella boydii serotype O:10 O antigen biosynthesis: 1, 1
- Escherichia coli serotype O:77/Salmonella enterica serotype O:6,14 O antigen biosynthesis: 1, 1
- Escherichia coli serotype O:107 O antigen biosynthesis: 1, 1
- Escherichia coli serotype O:55/Salmonella enterica serotype O:50 O antigen biosynthesis: 1, 1
- Escherichia coli serotype O:111/Salmonella enterica serotype O:35 O antigen biosynthesis: 1, 1
- Escherichia coli serotype O:117 O antigen biosynthesis: 1, 1
- Escherichia coli serotype O:177 O antigen biosynthesis: 1, 1
- Escherichia coli serotype O:86 O antigen biosynthesis: 1, 1
- Escherichia coli serotype O:127 O antigen biosynthesis: 1, 1
- Salmonella enterica serotype O:18 O antigen biosynthesis: 1, 1
- Escherichia coli serotype O:15 O antigen biosynthesis: 1, 1
- Escherichia coli serotype O:169 O antigen biosynthesis: 1, 1
- Escherichia coli serotype O:149/Shigella boydii serotype O1 O antigen biosynthesis: 1, 1
- Escherichia coli serotype O:9a O antigen biosynthesis: 1, 1
- Escherichia coli serotype O:21/Salmonella enterica serotype O:38 O antigen biosynthesis: 1, 1
- Escherichia coli serotype O:51/Salmonella enterica serotype O:57 O antigen biosynthesis: 1, 1
- Escherichia coli serotype O:8 O antigen biosynthesis: 1, 1
- Escherichia coli serotype O:56 O antigen biosynthesis: 1, 1
- Escherichia coli serotype O:128 O antigen biosynthesis: 1, 1
- Escherichia coli serotype O:152 O antigen biosynthesis: 1, 1
- Escherichia coli serotype O:157/Salmonella enterica serotype O:30 O antigen biosynthesis: 1, 1
- Salmonella enterica serotype O:13 O antigen biosynthesis: 1, 1
- Escherichia coli serotype O:49 O antigen biosynthesis: 1, 1
- Escherichia coli serotype O:50 O antigen biosynthesis: 1, 1
- Escherichia coli serotype O:7 O antigen biosynthesis: 1, 1
- Shigella boydii serotype 6 O antigen biosynthesis: 1, 1
- Escherichia coli serotype O:71/Salmonella enterica serotype O:28ac O antigen biosynthesis: 1, 1
- Escherichia coli serotype O:52 O antigen biosynthesis: 1, 1
- Escherichia coli serotype O:2 O antigen biosynthesis: 1, 1
- Escherichia coli serotype O:104 O antigen biosynthesis: 1, 1
- Escherichia coli serotype O:9 O antigen biosynthesis: 1, 1
- Salmonella enterica serotype O:39 O antigen biosynthesis: 1, 1
- D-glucarate degradation II: 1, 2
- D-gluconate degradation: 1, 2
- L-glutamine degradation II: 1, 2
- L-asparagine biosynthesis III (tRNA-dependent): 1, 11
- L-glutamine degradation I: 1, 11
- glutaminyl-tRNAgln biosynthesis via transamidation: 1, 11
- L-glutamine biosynthesis I: 1, 1
- ammonia assimilation cycle I: 1, 1
- ammonia assimilation cycle II: 1, 1
- glutathione-peroxide redox reactions: 1, 1
- homoglutathione biosynthesis: 1, 1
- ergothioneine biosynthesis I (bacteria): 1, 1
- L-glutamate degradation IX (via 4-aminobutanoate): 1, 2
- L-glutamate biosynthesis III: 1, 3
- glycerol degradation II: 1, 1
- glycolate and glyoxylate degradation III: 1, 3
- glycine biosynthesis I: 1, 1
- glycine betaine degradation II (mammalian): 1, 1
- glutathionylspermidine biosynthesis: 1, 2
- erythro-tetrahydrobiopterin biosynthesis I: 1, 1
- preQ0 biosynthesis: 1, 1
- threo-tetrahydrobiopterin biosynthesis: 1, 1
- guanine and guanosine salvage III: 1, 1
- guanine and guanosine salvage II: 1, 2
- 6-hydroxymethyl-dihydropterin diphosphate biosynthesis V (Pyrococcus): 1, 1
- heme a biosynthesis: 1, 1
- acyl carrier protein activation: 1, 2
- L-methionine salvage from L-homocysteine: 1, 1
- mono-trans, poly-cis decaprenyl phosphate biosynthesis: 1, 1
- salicylate biosynthesis I: 1, 2
- Kdo transfer to lipid IVA II: 1, 1
- Kdo transfer to lipid IVA I: 1, 1
- lactose degradation II: 1, 2
- L-rhamnose degradation II: 1, 1
- L-lactaldehyde degradation (aerobic): 1, 1
- L-lactaldehyde degradation (anaerobic): 1, 1
- PWY0-1601: 1, 2
- desferrioxamine E biosynthesis: 1, 2
- bisucaberin biosynthesis: 1, 2
- desferrioxamine B biosynthesis: 1, 2
- aminopropylcadaverine biosynthesis: 1, 2
- lupanine biosynthesis: 1, 2
- mupirocin biosynthesis: 1, 1
- fatty acid biosynthesis (plant mitochondria): 1, 1
- D-xylose degradation IV: 1, 2
- L-arabinose degradation IV: 1, 2
- mannitol degradation I: 1, 1
- mannitol degradation II: 1, 1
- PWY3O-1743: 1, 1
- mannitol biosynthesis: 1, 1
- L-cysteine degradation III: 1, 1
- L-histidine degradation III: 1, 1
- propanoyl CoA degradation I: 1, 1
- S-methyl-5'-thioadenosine degradation IV: 1, 1
- S-methyl-5'-thioadenosine degradation I: 1, 1
- myo-inositol biosynthesis: 1, 1
- N-acetylglucosamine degradation II: 1, 1
- PWY-8148: 1, 1
- Fe(II) oxidation: 1, 13
- NADH to cytochrome bo oxidase electron transfer I: 1, 13
- aldoxime degradation: 1, 1
- L-ornithine degradation II (Stickland reaction): 1, 1
- putrescine biosynthesis III: 1, 1
- syringate degradation: 1, 2
- chloramphenicol biosynthesis: 1, 3
- phosphopantothenate biosynthesis II: 1, 1
- superpathway of coenzyme A biosynthesis III (mammals): 1, 1
- Methanobacterium thermoautotrophicum biosynthetic metabolism: 1, 1
- D-sorbitol biosynthesis I: 1, 1
- sucrose biosynthesis III: 1, 1
- phenylethylamine degradation II: 1, 1
- phenylethylamine degradation I: 1, 1
- phenylethanol degradation: 1, 1
- styrene degradation: 1, 1
- sulfoacetaldehyde degradation I: 1, 3
- sulfolactate degradation II: 1, 3
- superpathway of phospholipid biosynthesis II (plants): 1, 1
- streptomycin biosynthesis: 1, 1
- CDP-6-deoxy-D-gulose biosynthesis: 1, 1
- starch degradation III: 1, 1
- 3-dimethylallyl-4-hydroxybenzoate biosynthesis: 1, 1
- beta-alanine biosynthesis II: 1, 1
- (S)-propane-1,2-diol degradation: 1, 2
- PRPP biosynthesis: 1, 1
- 4-amino-2-methyl-5-diphosphomethylpyrimidine biosynthesis: 1, 1
- hydroxymethylpyrimidine salvage: 1, 1
- superpathway of glycolysis, pyruvate dehydrogenase, TCA, and glyoxylate bypass: 1, 1
- reductive monocarboxylic acid cycle: 1, 4
- queuosine biosynthesis II (queuine salvage): 1, 1
- NADH to fumarate electron transfer: 1, 4
- roseoflavin biosynthesis: 1, 1
- ribose phosphorylation: 1, 1
- putrescine degradation III: 1, 1
- 4-methylcatechol degradation (ortho cleavage): 1, 1
- 4-chloronitrobenzene degradation: 1, 1
- L-phenylalanine degradation III: 1, 2
- L-phenylalanine degradation VI (Stickland reaction): 1, 2
- penicillin G and penicillin V biosynthesis: 1, 1
- phenylacetate degradation II (anaerobic): 1, 1
- L-glutamate degradation XI (reductive Stickland reaction): 1, 1
- superpathway of sulfide oxidation (Acidithiobacillus ferrooxidans): 1, 0
- D-myo-inositol (1,4,5)-trisphosphate degradation: 1, 1
- thymine degradation: 1, 1
- 8-amino-7-oxononanoate biosynthesis I: 1, 1
- 8-amino-7-oxononanoate biosynthesis IV: 1, 1
- 8-amino-7-oxononanoate biosynthesis II: 1, 1
- (R)-cysteate degradation: 1, 1
- coenzyme M biosynthesis II: 1, 1
- sulfolactate degradation III: 1, 1
- L-ascorbate degradation IV: 1, 1
- hydrogen production V: 1, 6
- tRNA methylation (yeast): 1, 1
- starch degradation II: 1, 1
- thiamine diphosphate biosynthesis III (Staphylococcus): 1, 1
- lipoate biosynthesis and incorporation (yeast): 1, 1
- UDP-N-acetyl-alpha-D-fucosamine biosynthesis: 1, 3
- UDP-N-acetyl-alpha-D-quinovosamine biosynthesis: 1, 3
- 2-acetamido-4-amino-2,4,6-trideoxy-alpha-D-galactosyl-diphospho-ditrans,octacis-undecaprenol biosynthesis: 1, 3
- UDP-N,N'-diacetylbacillosamine biosynthesis: 1, 3
- UDP-yelosamine biosynthesis: 1, 3
- heptadecane biosynthesis: 1, 1
- L-phenylalanine degradation V: 1, 1
- tunicamycin biosynthesis: 1, 4
- L-arginine degradation I (arginase pathway): 1, 1
- phospholipid remodeling (phosphatidylethanolamine, yeast): 1, 2
- D-sorbitol degradation I: 1, 0
- L-ascorbate biosynthesis IV (animals, D-glucuronate pathway): 1, 0
- D-glucuronate degradation I: 1, 0
- UDP-alpha-D-glucuronate biosynthesis (from myo-inositol): 1, 0
- UDP-alpha-D-galacturonate biosynthesis II (from D-galacturonate): 1, 0
- L-ascorbate biosynthesis VII (plants, D-galacturonate pathway): 1, 0
- D-galacturonate degradation IV: 1, 0
- L-ascorbate biosynthesis V (euglena, D-galacturonate pathway): 1, 0
- D-arabinose degradation III: 1, 0
- lincomycin A biosynthesis: 1, 0
- (5R)-carbapenem carboxylate biosynthesis: 1, 1
- Rapoport-Luebering glycolytic shunt: 1, 2
- glycerol-3-phosphate to hydrogen peroxide electron transport: 1, 4
- starch degradation I: 1, 1
- L-cysteine biosynthesis II (tRNA-dependent): 1, 3
- triclosan resistance: 1, 1
- echinomycin and triostin A biosynthesis: 1, 2
- lupulone and humulone biosynthesis: 1, 1
- colupulone and cohumulone biosynthesis: 1, 1
- adlupulone and adhumulone biosynthesis: 1, 1
- firefly bioluminescence: 1, 2
- 5-oxo-L-proline metabolism: 1, 0
- sulfide oxidation IV (metazoa): 1, 4
- petrobactin biosynthesis: 1, 1
- anandamide biosynthesis I: 1, 2
- toluene degradation II (aerobic) (via 4-methylcatechol): 1, 1
- fructosyllysine and glucosyllysine metabolism: 1, 0
- arsenite methylation (bacterial): 1, 0
- arsenic detoxification (mammals): 1, 0
- pectin degradation I: 1, 1
- L-ascorbate degradation V: 1, 0
- cytidylyl molybdenum cofactor sulfurylation: 1, 3
- cyanophycin metabolism: 1, 1
- acrylate degradation II: 1, 1
- Kdo transfer to lipid IVA (P. gingivalis): 1, 1
- gallate degradation I: 1, 1
- gallate degradation II: 1, 1
- ammonia oxidation III: 1, 0
- ascorbate glutathione cycle: 1, 0
- trehalose biosynthesis V: 1, 1
- beta-alanine biosynthesis IV: 1, 1
- beta-alanine biosynthesis I: 1, 1
- spermine and spermidine degradation II: 1, 0
- gamma-glutamyl cycle: 1, 1
- fluorene degradation I: 1, 0
- carbazole degradation: 1, 0
- sterculate biosynthesis: 1, 1
- L-histidine degradation V: 1, 1
- glycogen biosynthesis II (from UDP-D-Glucose): 1, 1
- 2-oxoisovalerate decarboxylation to isobutanoyl-CoA: 1, 2
- wax esters biosynthesis II: 1, 1
- alkane biosynthesis II: 1, 1
- long chain fatty acid ester synthesis (engineered): 1, 1
- long-chain fatty acid activation: 1, 1
- oleate beta-oxidation (isomerase-dependent, yeast): 1, 1
- petroselinate biosynthesis: 1, 1
- aromatic biogenic amine degradation (bacteria): 1, 2
- methylglyoxal degradation VI: 1, 1
- diethylphosphate degradation: 1, 2
- methiin metabolism: 1, 0
- propanethial S-oxide biosynthesis: 1, 0
- (Z)-phenylmethanethial S-oxide biosynthesis: 1, 0
- alliin metabolism: 1, 0
- ethiin metabolism: 1, 0
- isopropylamine degradation: 1, 3
- octaprenyl diphosphate biosynthesis: 1, 1
- menaquinol-7 biosynthesis: 1, 1
- menaquinol-6 biosynthesis: 1, 1
- dibenzothiophene desulfurization: 1, 2
- sphingosine and sphingosine-1-phosphate metabolism: 1, 1
- ceramide and sphingolipid recycling and degradation (yeast): 1, 1
- stearate biosynthesis I (animals and fungi): 1, 1
- linoleate biosynthesis II (animals): 1, 1
- oleate biosynthesis I (plants): 1, 1
- dimethylsulfoniopropanoate biosynthesis II (Spartina): 1, 1
- dimethylsulfoniopropanoate biosynthesis I (Wollastonia): 1, 1
- arsenate detoxification III: 1, 2
- arsenic detoxification (plants): 1, 2
- oxalate degradation II: 1, 1
- DIBOA-glucoside biosynthesis: 1, 2
- guanylyl molybdenum cofactor biosynthesis: 1, 2
- taurine degradation IV: 1, 1
- L-alanine biosynthesis III: 1, 3
- tRNA-uridine 2-thiolation (mammalian mitochondria): 1, 3
- tRNA-uridine 2-thiolation (yeast mitochondria): 1, 3
- tRNA-uridine 2-thiolation (cytoplasmic): 1, 3
- tRNA-uridine 2-thiolation (thermophilic bacteria): 1, 3
- methanol oxidation to carbon dioxide: 1, 6
- nitrate reduction VIII (dissimilatory): 1, 7
- pyruvate fermentation to acetate VIII: 1, 1
- hydrogen oxidation I (aerobic): 1, 7
- GDP-D-glycero-alpha-D-manno-heptose biosynthesis: 1, 1
- candicidin biosynthesis: 1, 2
- uracil degradation III: 1, 0
- muropeptide degradation: 1, 1
- hydrogen to trimethylamine N-oxide electron transfer: 1, 11
- glycerol-3-phosphate to cytochrome bo oxidase electron transfer: 1, 4
- pyruvate to cytochrome bd oxidase electron transfer: 1, 4
- NADH to cytochrome bo oxidase electron transfer II: 1, 13
- autoinducer AI-2 degradation: 1, 1
- cis-zeatin biosynthesis: 1, 1
- alkylnitronates degradation: 1, 2
- 5'-deoxyadenosine degradation II: 1, 1
- methylphosphonate degradation II: 1, 2
- methylphosphonate degradation I: 1, 2
- chitobiose degradation: 1, 5
- proline to cytochrome bo oxidase electron transfer: 1, 1
- succinate to plastoquinol oxidase: 1, 4
- succinate to chytochrome c oxidase via cytochrome c6: 1, 4
- succinate to cytochrome c oxidase via plastocyanin: 1, 4
- leukotriene biosynthesis: 1, 1
- L-methionine degradation I (to L-homocysteine): 1, 1
- 2'-deoxymugineic acid phytosiderophore biosynthesis: 1, 1
- ethylene biosynthesis I (plants): 1, 1
- S-adenosyl-L-methionine biosynthesis: 1, 1
- spermine biosynthesis: 1, 1
- sedoheptulose bisphosphate bypass: 1, 2
- sphingolipid biosynthesis (plants): 1, 1
- ceramide de novo biosynthesis: 1, 1
- N-3-oxalyl-L-2,3-diaminopropanoate biosynthesis: 1, 1
- D-cycloserine biosynthesis: 1, 1
- D-sorbitol degradation II: 1, 1
- indolmycin biosynthesis: 1, 0
- pyruvate fermentation to acetate VI: 1, 2
- succinate to cytochrome bo oxidase electron transfer: 1, 5
- dissimilatory sulfate reduction I (to hydrogen sufide)): 1, 2
- assimilatory sulfate reduction II: 1, 2
- sulfite oxidation III: 1, 2
- thiamine diphosphate biosynthesis IV (eukaryotes): 1, 1
- acyl-CoA hydrolysis: 1, 3
- thioredoxin pathway: 1, 1
- thiosulfate disproportionation IV (rhodanese): 1, 4
- L-threonine degradation V: 1, 3
- glycine biosynthesis IV: 1, 1
- oleandomycin activation/inactivation: 1, 2
- trehalose biosynthesis II: 1, 1
- trehalose biosynthesis III: 1, 1
- L-tryptophan degradation XIII (Stickland reaction): 1, 1
- indole-3-acetate biosynthesis VI (bacteria): 1, 1
- L-tryptophan degradation IV (via indole-3-lactate): 1, 1
- L-tryptophan degradation VIII (to tryptophol): 1, 1
- indole-3-acetate biosynthesis II: 1, 1
- L-tyrosine degradation V (Stickland reaction): 1, 2
- L-tyrosine degradation III: 1, 2
- rosmarinic acid biosynthesis I: 1, 2
- (S)-reticuline biosynthesis I: 1, 2
- L-tyrosine degradation I: 1, 2
- 4-hydroxyphenylpyruvate biosynthesis: 1, 2
- L-tyrosine degradation IV (to 4-methylphenol): 1, 2
- L-tyrosine degradation II: 1, 2
- atromentin biosynthesis: 1, 2
- 4-hydroxybenzoate biosynthesis I (eukaryotes): 1, 2
- colanic acid building blocks biosynthesis: 1, 1
- superpathway of UDP-glucose-derived O-antigen building blocks biosynthesis: 1, 1
- UDP-alpha-D-galactose biosynthesis: 1, 1
- mycolyl-arabinogalactan-peptidoglycan complex biosynthesis: 1, 1
- UDP-alpha-D-glucuronate biosynthesis (from UDP-glucose): 1, 1
- teichuronic acid biosynthesis (B. subtilis 168): 1, 1
- pyrimidine nucleobases salvage I: 1, 1
- allantoin degradation to glyoxylate II: 1, 1
- allantoin degradation to glyoxylate I: 1, 1
- allantoin degradation to glyoxylate III: 1, 1
- heme b biosynthesis IV (Gram-positive bacteria): 1, 1
- xylitol degradation: 1, 1
- D-arabitol degradation: 1, 1